Phenylalanine, tyrosine and tryptophan biosynthesis in an organism or community that the file does not name
Subsystem of universe_bacteria (cdanielmachado/carveme), a genome-scale metabolic model of an organism or community that the file does not name. It holds 12 reactions.
The model file names no subsystems; reactions are grouped by the subsystem or pathway that their identifiers have in BiGG, VMH, KEGG or MetaCyc, so a group may be only a fragment of its pathway.

1. Anthranilate synthase 2 (ANS2), EC 4.1.3.27
   Chorismate + Ammonium → Anthranilate + H2O + H+ + Pyruvate  (cytosol)
   KEGG R00985; MetaNetX MNXR95844

2. Prephenate transaminase (AROAT)
   L-Glutamate + H+ + Prephenate ⇌ L-Arogenate + 2-Oxoglutarate  (cytosol)

3. ARNO
   L-Arogenate + NAD+ → CO2 + H+ + NADH + L-Tyrosine  (cytosol)

4. L-Arogenate hydro-lyase (AROH), EC 4.2.1.51, 4.2.1.91
   L-Arogenate → CO2 + H2O + L-Phenylalanine  (cytosol)
   Rhea 12536, 12537; KEGG R00691; MetaNetX MNXR95958

5. Phenylalanine racemase (PHER)
   L-Phenylalanine ⇌ D-phenylalanine + 2 H+  (cytosol)

6. C4HP
   3-(4-Hydroxyphenyl)pyruvate + H+ ⇌ 4-Hydroxyphenylacetaldehyde + CO2  (cytosol)

7. HPH4CL
   4-Hydroxyphenylacetate + H+ → CO2 + 4-methylphenol  (cytosol)

8. O2XOADOX
   2 Oxoadipate + CoA + 5 H+ + NAD+ ⇌ CO2 + Glutaryl-CoA + NADH  (cytosol)

9. Quinate dehydrogenase  pyrroloquinoline quinone (QUIDH), EC 1.1.5.8, 1.1.99.25
   Pyrroloquinoline-quinone + Quinate ⇌ 3-Dehydroquinate + Reduced pyrroloquinoline-quinone  (cytosol)
   KEGG R01873; MetaNetX MNXR103395

10. Quinate dehydrogenase  NADP (QUIDHy)
   NADP+ + Quinate ⇌ 3-Dehydroquinate + H+ + NADPH  (cytosol)

11. QSDH
   Pyrroloquinoline-quinone + Shikimate ⇌ 3-Dehydroshikimate + Reduced pyrroloquinoline-quinone  (cytosol)

12. SKDH_1
   3-Dehydroshikimate + H+ + NADH → NAD+ + Shikimate  (cytosol)